Reactions with no subsystem in Lactobacillus taiwanensis (part 2 of 2)
Subsystem of Lactobacillus taiwanensis strain 111k (Tjmoutinho/Lactobacillus), a genome-scale metabolic model of Lactobacillus taiwanensis. It holds 246 reactions and 178 genes.

reaction | equation | compartment | EC | gene rule | PMID
isotetradecanoyl-phosphatidate cytidylyltransferase | CTP + 1,2-diisotetradecanoyl-sn-glycerol 3-phosphate <-> PPi + H+ + CDP-1,2-diisotetradecanoylglycerol | cytosol | 2.7.7.41 | 508451_._19_._peg_._912 | -
lactate oxidation | L-Lactate + Ubiquinone-8 -> Pyruvate + Ubiquinol-8 | cytosol | 1.1.2.3 | 508451_._19_._peg_._1986 or 508451_._19_._peg_._248 or 508451_._19_._peg_._477 or 508451_._19_._peg_._871 | -
Biuret amidohydrolase | H2O + H+ + Biuret <-> CO2 + NH3 + Urea | cytosol | 3.5.1.84 | 508451_._19_._peg_._1860 or 508451_._19_._peg_._484 | -
Undecaprenyl-diphospho-N-acetylmuramoyl-(N-acetylglucosamine)- | ATP + NH3 + Undecaprenyl-diphospho-N-acetylmuramoyl-(N-acetylglucosamine)-L-alanyl-D-glutamyl-L-lysyl-D-alanyl-D-alanine -> ADP + Phosphate + H+ + Undecaprenyl-diphospho-N-acetylmuramoyl-(N-acetylglucosamine)-L-alanyl-D-glutaminyl-L-lysyl-D-alanyl-D-alanine | cytosol | 6.3.1.2 | 508451_._19_._peg_._1676 | -
guanylate kinase (GMP:dATP) | H+ + dATP + GMP <-> GDP + dADP | cytosol | - | 508451_._19_._peg_._960 | -
rxn03282 | NAD + 5beta-Cholestane-3alpha,7alpha,26-triol <-> NADH + H+ + 3alpha,7alpha-Dihydroxy-5beta-cholestan-26-al | cytosol | 1.1.1.1 | 508451_._19_._peg_._1217 or 508451_._19_._peg_._1245 or 508451_._19_._peg_._1949 | -
Isomaltose 6-alpha-D-glucanohydrolase | H2O + Brachiose -> 2 D-Glucose | cytosol | 3.2.1.10 | 508451_._19_._peg_._311 | -
RNA transcription | -> RNA transcription | cytosol | - | 508451_._19_._peg_._201 and 508451_._19_._peg_._233 and 508451_._19_._peg_._234 and 508451_._19_._peg_._519 and 508451_._19_._peg_._592 and 508451_._19_._peg_._593 and 508451_._19_._peg_._844 and 508451_._19_._peg_._907 and 508451_._19_._peg_._938 | -
CDP-diacylglycerol synthetase (n-C12:0) | CTP + 1,2-didodecanoyl-sn-glycerol 3-phosphate <-> PPi + H+ + CDP-1,2-didodecanoylglycerol | cytosol | 2.7.7.41 | 508451_._19_._peg_._912 | -
alpha-D-Hexose 1-phosphate 1,6-phosphomutase | alpha-D-Hexose 1-phosphate <-> alpha-D-Hexose 6-phosphate | cytosol | 5.4.2.2 | 508451_._19_._peg_._308 | -
formaldehyde:NAD+ oxidoreductase (mycothiol-formylating) | NAD + Formaldehyde + Mycothiol <-> NADH + H+ + S-Formylmycothiol | cytosol | 1.2.1.-, 1.2.1.66 | 508451_._19_._peg_._289 | -
Acetyl-CoA:maltose O-acetyltransferase | Acetyl-CoA + Maltose -> CoA + Acetyl-maltose | cytosol | 2.3.1.79 | 508451_._19_._peg_._1175 | -
aminopeptidase | H2O + Ala-Leu -> L-Alanine + L-Leucine | cytosol | 3.4.13.18 | 508451_._19_._peg_._1532 or 508451_._19_._peg_._971 | -
isotetradecanoyl-lipoteichoic acid synthesis (n=24), linked, unsubstituted | 24 CDPglycerol + Diglucosyl-1,2 diisotetradecanoylglycerol <-> 24 CMP + 24 H+ + Isotetradecanoyllipoteichoic acid (n=24), linked, unsubstituted | cytosol | 2.7.8.12 | 508451_._19_._peg_._2003 | -
isotetradecanoyl-lipoteichoic acid synthesis (n=24), unlinked, D-alanine substituted | 24 ATP + 24 D-Alanine + Isotetradecanoyllipoteichoic acid (n=24), linked, unsubstituted -> 24 PPi + 24 AMP + 48 H+ + Isotetradecanoyllipoteichoic acid (n=24), linked, D-alanine substituted | cytosol | - | 508451_._19_._peg_._429 | -
isotetradecanoyl-lipoteichoic acid synthesis (n=24), linked, glucose substituted | 24 UDP-glucose + Isotetradecanoyllipoteichoic acid (n=24), linked, unsubstituted <-> 24 UDP + Isotetradecanoyllipoteichoic acid (n=24), linked, glucose substituted | cytosol | 2.4.1.52 | 508451_._19_._peg_._1992 | -
Secondary_alcohol:NAD+ oxidoreductase | NAD + Secondary alcohol <-> NADH + H+ + Ketone | cytosol | 1.1.1.1 | 508451_._19_._peg_._1217 or 508451_._19_._peg_._1245 or 508451_._19_._peg_._1949 | -
Protein biosynthesis | -> Protein biosynthesis | cytosol | - | (508451_._19_._peg_._146 or 508451_._19_._peg_._1683) and 508451_._19_._peg_._1308 and 508451_._19_._peg_._138 and 508451_._19_._peg_._1380 and 508451_._19_._peg_._1386 and 508451_._19_._peg_._142 and 508451_._19_._peg_._159 and 508451_._19_._peg_._160 and 508451_._19_._peg_._1688 and 508451_._19_._peg_._1689 and 508451_._19_._peg_._1703 and 508451_._19_._peg_._1704 and 508451_._19_._peg_._1848 and 508451_._19_._peg_._1849 and 508451_._19_._peg_._1875 and 508451_._19_._peg_._1898 and 508451_._19_._peg_._1905 and 508451_._19_._peg_._194 and 508451_._19_._peg_._195 and 508451_._19_._peg_._2 and 508451_._19_._peg_._200 and 508451_._19_._peg_._2012 and 508451_._19_._peg_._2013 and 508451_._19_._peg_._2014 and 508451_._19_._peg_._202 and 508451_._19_._peg_._203 and 508451_._19_._peg_._204 and 508451_._19_._peg_._208 and 508451_._19_._peg_._209 and 508451_._19_._peg_._210 and 508451_._19_._peg_._211 and 508451_._19_._peg_._212 and 508451_._19_._peg_._213 and 508451_._19_._peg_._214 and 508451_._19_._peg_._215 and 508451_._19_._peg_._216 and 508451_._19_._peg_._217 and 508451_._19_._peg_._218 and 508451_._19_._peg_._219 and 508451_._19_._peg_._220 and 508451_._19_._peg_._221 and 508451_._19_._peg_._222 and 508451_._19_._peg_._223 and 508451_._19_._peg_._224 and 508451_._19_._peg_._225 and 508451_._19_._peg_._226 and 508451_._19_._peg_._227 and 508451_._19_._peg_._228 and 508451_._19_._peg_._230 and 508451_._19_._peg_._231 and 508451_._19_._peg_._236 and 508451_._19_._peg_._242 and 508451_._19_._peg_._254 and 508451_._19_._peg_._320 and 508451_._19_._peg_._324 and 508451_._19_._peg_._353 and 508451_._19_._peg_._372 and 508451_._19_._peg_._520 and 508451_._19_._peg_._527 and 508451_._19_._peg_._529 and 508451_._19_._peg_._532 and 508451_._19_._peg_._734 and 508451_._19_._peg_._81 and 508451_._19_._peg_._846 and 508451_._19_._peg_._847 and 508451_._19_._peg_._853 and 508451_._19_._peg_._860 and 508451_._19_._peg_._861 and 508451_._19_._peg_._917 and 508451_._19_._peg_._929 and 508451_._19_._peg_._932 and 508451_._19_._peg_._950 and 508451_._19_._peg_._957 and 508451_._19_._peg_._972 and 508451_._19_._peg_._973 | -
CDP-diacylglycerol synthetase (n-C16:1) | CTP + 1,2-dihexadec-9-enoyl-sn-glycerol 3-phosphate <-> PPi + H+ + CDP-1,2-dihexadec-9-enoylglycerol | cytosol | 2.7.7.41 | 508451_._19_._peg_._912 | -
anteisopentadecanoyl-phosphatidate cytidylyltransferase | CTP + 1,2-dianteisopentadecanoyl-sn-glycerol 3-phosphate <-> PPi + H+ + CDP-1,2-dianteisopentadecanoylglycerol | cytosol | 2.7.7.41 | 508451_._19_._peg_._912 | -
Maltodextrin glucosidase (dextrin) | 5 H2O + Dextrin -> 6 D-Glucose | cytosol | - | 508451_._19_._peg_._311 | -
UDPglucosamine 4-epimerase | UDP-glucosamine <-> UDP-galactosamine | cytosol | 5.1.3.16 | 508451_._19_._peg_._1620 or 508451_._19_._peg_._1957 | -
Arbutin 6-phosphate glucohydrolase | H2O + Arbutin-6P <-> D-glucose-6-phosphate + Quinol | cytosol | 3.2.1.86 | 508451_._19_._peg_._328 or 508451_._19_._peg_._335 or 508451_._19_._peg_._340 or 508451_._19_._peg_._420 or 508451_._19_._peg_._421 | -
6-phospho-beta-glucosidase | H2O + Salicin-6P -> D-glucose-6-phosphate + Saligenin | cytosol | - | 508451_._19_._peg_._328 or 508451_._19_._peg_._335 or 508451_._19_._peg_._340 or 508451_._19_._peg_._420 or 508451_._19_._peg_._421 | -
rxn04132 | H2O + 5-Hydroxyisourate -> CO2 + H+ + (R)-Allantoin | cytosol | - | - | -
L-Lactate dehydrogenase (menaquinone) | L-Lactate + Menaquinone 8 -> Pyruvate + Menaquinol 8 | cytosol | 1.1.2.3 | 508451_._19_._peg_._1986 or 508451_._19_._peg_._248 or 508451_._19_._peg_._477 or 508451_._19_._peg_._871 | -
anteisopentadecanoyl-lipoteichoic acid synthesis (n=24), linked, unsubstituted | 24 CDPglycerol + Diglucosyl-1,2 dianteisopentadecanoylglycerol <-> 24 CMP + 24 H+ + Anteisopentadecanoyllipoteichoic acid (n=24), linked, unsubstituted | cytosol | 2.7.8.12 | 508451_._19_._peg_._2003 | -
anteisopentadecanoyl-lipoteichoic acid synthesis (n=24), linked, glucose substituted | 24 UDP-glucose + Anteisopentadecanoyllipoteichoic acid (n=24), linked, unsubstituted <-> 24 UDP + Anteisopentadecanoyllipoteichoic acid (n=24), linked, glucose substituted | cytosol | 2.4.1.52 | 508451_._19_._peg_._1992 | -
anteisopentadecanoyl-lipoteichoic acid synthesis (n=24), unlinked, D-alanine substituted | 24 ATP + 24 D-Alanine + Anteisopentadecanoyllipoteichoic acid (n=24), linked, unsubstituted -> 24 PPi + 24 AMP + 47 H+ + Anteisopentadecanoyllipoteichoic acid (n=24), linked, D-alanine substituted | cytosol | - | 508451_._19_._peg_._429 | -
ATP:protein-L-histidine N(pi)-phosphotransferase | ATP + Protein histidine <-> ADP + H+ + Protein N-pros-phosphohistidine | cytosol | 2.7.13.1 | 508451_._19_._peg_._1559 or 508451_._19_._peg_._71 | -
CDP-diacylglycerol synthetase (n-C18:1) | CTP + 1,2-dioctadec-11-enoyl-sn-glycerol 3-phosphate <-> PPi + H+ + CDP-1,2-dioctadec-11-enoylglycerol | cytosol | 2.7.7.41 | 508451_._19_._peg_._912 | -
rxn06750 | CMP-N-acetylneuraminate + GM2 <-> CMP + H+ + GD2 | cytosol | 2.4.99.8 | 508451_._19_._peg_._964 | -
CDP-diacylglycerol synthetase (n-C16:0) | CTP + 1,2-dihexadecanoyl-sn-glycerol 3-phosphate <-> PPi + H+ + CDP-1,2-dihexadecanoylglycerol | cytosol | 2.7.7.41 | 508451_._19_._peg_._912 | -
PPTT | Isopentenyldiphosphate + pendp -> PPi + H+ + all-trans-Hexaprenyl diphosphate | cytosol | 2.5.1.-, 2.5.1.33 | 508451_._19_._peg_._147 | -
trans-hexaprenyltranstransferase | Isopentenyldiphosphate + all-trans-Hexaprenyl diphosphate -> PPi + H+ + all-trans-Heptaprenyl diphosphate | cytosol | 2.5.1.-, 2.5.1.30 | 508451_._19_._peg_._147 | -
rxn12008 | Isopentenyldiphosphate + all-trans-Heptaprenyl diphosphate -> PPi + H+ + Farnesylfarnesylgeraniol | cytosol | 2.5.1.- | - | -
[Protein]-L-serine epimerase | Protein serine <-> [Protein]-D-serine | cytosol | 5.1.1.16 | 508451_._19_._peg_._73 | -
ADP:D-ribose-5-phosphate adenylyltransferase | ADP + ribose-5-phosphate <-> Phosphate + ADPribose | cytosol | 2.7.7.35 | 508451_._19_._peg_._1990 | -
isopentadecanoyl-lipoteichoic acid synthesis (n=24), linked, unsubstituted | 24 CDPglycerol + Diglucosyl-1,2 diisopentadecanoylglycerol <-> 24 CMP + 24 H+ + Isopentadecanoyllipoteichoic acid (n=24), linked, unsubstituted | cytosol | 2.7.8.12 | 508451_._19_._peg_._2003 | -
isopentadecanoyl-lipoteichoic acid synthesis (n=24), linked, glucose substituted | 24 UDP-glucose + Isopentadecanoyllipoteichoic acid (n=24), linked, unsubstituted <-> 24 UDP + Isopentadecanoyllipoteichoic acid (n=24), linked, glucose substituted | cytosol | 2.4.1.52 | 508451_._19_._peg_._1992 | -
isopentadecanoyl-lipoteichoic acid synthesis (n=24), unlinked, D-alanine substituted | 24 ATP + 24 D-Alanine + Isopentadecanoyllipoteichoic acid (n=24), linked, unsubstituted -> 24 PPi + 24 AMP + 48 H+ + Isopentadecanoyllipoteichoic acid (n=24), linked, D-alanine substituted | cytosol | - | 508451_._19_._peg_._429 | -
CMP-N-acetylneuraminate:alpha-N-acetylneuraminyl-2,3-beta-D-galactoside alpha-2,8-N-acetylneuraminyltransferase | CMP-N-acetylneuraminate + alpha-N-Acetylneuraminyl-2,3-beta-D-galactosyl-R <-> CMP + H+ + alpha-N-Acetylneuraminyl-2,8-alpha-N-acetylneuraminyl-2,3-beta-D- galactosyl-R | cytosol | 2.4.99.8 | 508451_._19_._peg_._964 | -
Lysolecithin 2,3-acylmutase | 3-Lysolecithin <-> 2-Lysolecithin | cytosol | 5.4.1.1 | 508451_._19_._peg_._1577 | -
isopentadecanoyl-phosphatidate cytidylyltransferase | CTP + 1,2-diisopentadecanoyl-sn-glycerol 3-phosphate <-> PPi + H+ + CDP-1,2-diisopentadecanoylglycerol | cytosol | 2.7.7.41 | 508451_._19_._peg_._912 | -
Dihydrolipoamide:NAD+ oxidoreductase | NAD + Dihydrolipoamide <-> NADH + H+ + Lipoamide | cytosol | 1.8.1.4 | 508451_._19_._peg_._1958 | -
6-phospho-beta-D-glucosyl-(1->4)-D-glucose 6-phosphoglucohydrolase | H2O + cellobiose 6-phoshate -> D-Glucose + D-glucose-6-phosphate | cytosol | 3.2.1.86 | (508451_._19_._peg_._328 or 508451_._19_._peg_._335 or 508451_._19_._peg_._340 or 508451_._19_._peg_._420 or 508451_._19_._peg_._421) or (508451_._19_._peg_._328 or 508451_._19_._peg_._335 or 508451_._19_._peg_._340 or 508451_._19_._peg_._420 or 508451_._19_._peg_._421) | -
myristoyl-lipoteichoic acid synthesis (n=24), linked, unsubstituted | 24 CDPglycerol + Diglucosyl-1,2 dimyristoylglycerol <-> 24 CMP + 24 H+ + Myristoyllipoteichoic acid (n=24), linked, unsubstituted | cytosol | 2.7.8.12 | 508451_._19_._peg_._2003 | -
myristoyl-lipoteichoic acid synthesis (n=24), unlinked, D-alanine substituted | 24 ATP + 24 D-Alanine + Myristoyllipoteichoic acid (n=24), linked, unsubstituted -> 24 PPi + 24 AMP + 50 H+ + Myristoyllipoteichoic acid (n=24), linked, D-alanine substituted | cytosol | - | 508451_._19_._peg_._429 | -
myristoyl-lipoteichoic acid synthesis (n=24), linked, glucose substituted | 24 UDP-glucose + Myristoyllipoteichoic acid (n=24), linked, unsubstituted <-> 24 UDP + Myristoyllipoteichoic acid (n=24), linked, glucose substituted | cytosol | 2.4.1.52 | 508451_._19_._peg_._1992 | -
Undecaprenyl-diphospho-N-acetylmuramoyl-(N-acetylglucosamine)- | ATP + NH3 + Undecaprenyl-diphospho-N-acetylmuramoyl--N-acetylglucosamine-L-ala-D-glu-meso-2-6-diaminopimeloyl-D-ala-D-ala -> ADP + Phosphate + H+ + Undecaprenyl-diphospho-N-acetylmuramoyl-(N-acetylglucosamine)-L-alanyl-D-glutaminyl-meso-2,6-diaminopimeloyl-D-alanyl-D-alanine | cytosol | 6.3.1.2 | 508451_._19_._peg_._1676 | -
CDP-glycerol:poly(glycerophosphate) glycerophosphotransferase | 45 CDPglycerol + N-Acetyl-beta-D-mannosaminyl-1,4-N-acetyl-D- glucosaminyldiphosphoundecaprenol <-> 45 CMP + 45 H+ + Prenol-45n teichoic acid | cytosol | 2.7.8.12 | 508451_._19_._peg_._2003 and 508451_._19_._peg_._2003 | -
Poly(glycerol-phosphate) alpha-glucosyltransferase | 45 UDP-glucose + Prenol-45n teichoic acid <-> 45 UDP + Prenol-45n teichoic acid-glucose substituted | cytosol | 2.4.1.52 | 508451_._19_._peg_._1992 | -
D-alanine-poly(phosphoribitol) ligase | 45 ATP + 45 D-Alanine + Prenol-45n teichoic acid -> 45 PPi + 45 AMP + 90 H+ + Prenol-45n teichoic acid-alanine substituted | cytosol | 6.1.1.13 | 508451_._19_._peg_._429 and 508451_._19_._peg_._431 and 508451_._19_._peg_._432 | -
adenylate kinase (Inorganic triphosphate) | AMP + Triphosphate <-> ADP + PPi | cytosol | - | 508451_._19_._peg_._206 | -
rxn04133 | H2O + 5-Hydroxyisourate -> CO2 + H+ + Allantoin | cytosol | - | - | -
palmitoyl-lipoteichoic acid synthesis (n=24), linked, unsubstituted | 24 CDPglycerol + Diglucosyl-1,2 dipalmitoylglycerol <-> 24 CMP + 24 H+ + Palmitoyllipoteichoic acid (n=24), linked, unsubstituted | cytosol | 2.7.8.12 | 508451_._19_._peg_._2003 | -
palmitoyl-lipoteichoic acid synthesis (n=24), linked, glucose substituted | 24 UDP-glucose + Palmitoyllipoteichoic acid (n=24), linked, unsubstituted <-> 24 UDP + Palmitoyllipoteichoic acid (n=24), linked, glucose substituted | cytosol | 2.4.1.52 | 508451_._19_._peg_._1992 | -
palmitoyl-lipoteichoic acid synthesis (n=24), unlinked, D-alanine substituted | 24 ATP + 24 D-Alanine + Palmitoyllipoteichoic acid (n=24), linked, unsubstituted -> 24 PPi + 24 AMP + 48 H+ + Palmitoyllipoteichoic acid (n=24), linked, D-alanine substituted | cytosol | - | 508451_._19_._peg_._429 | -
hydrogen peroxide reductase (thioredoxin) | H2O2 + trdrd -> 2 H2O + trdox | cytosol | 1.11.1.- | Thioredoxin | -
CDP-diacylglycerol synthetase (n-C14:0) | CTP + 1,2-ditetradecanoyl-sn-glycerol 3-phosphate <-> PPi + H+ + CDP-1,2-ditetradecanoylglycerol | cytosol | 2.7.7.41 | 508451_._19_._peg_._912 | -
2-octaprenylphenol hydroxylase | O2 + 2 2-Octaprenylphenol -> 2 2-Octaprenyl-6-hydroxyphenol | cytosol | - | - | -
2-octaprenyl-6-methoxyphenol hydroxylase | O2 + 2-Octaprenyl-6-methoxyphenol -> H2O + 2-Octaprenyl-6-methoxy-1,4-benzoquinone | cytosol | - | - | -
Lysophospholipase L2 (2-acylglycerophosphoethanolamine, n-C18:0) | H+ + Glycerophosphoethanolamine + ocdca -> H2O + 2-Acyl-sn-glycero-3-phosphoethanolamine (n-C18:0) | cytosol | 3.1.1.5 | - | -
Phospholipase A1 (phosphatidylethanolamine, n-C18:0) (periplasm) | H+ + ocdca + 2-Acyl-sn-glycero-3-phosphoethanolamine (n-C18:0) -> H2O + phosphatidylethanolamine dioctadecanoyl | cytosol | 3.1.1.32 | - | -
Lysophospholipase L1 (2-acylglycerophosphoglycerol, n-C18:0) (periplasm) | H+ + ocdca + Glycerophosphoglycerol -> H2O + 1-Acyl-sn-glycero-3-phosphoglycerol octadecanoyl | cytosol | 3.1.1.5 | - | -
Phospholipase A2 (phosphatidylglycerol, n-C18:0) (periplasm) | H+ + ocdca + 1-Acyl-sn-glycero-3-phosphoglycerol octadecanoyl -> H2O + Phosphatidylglycerol dioctadecanoyl | cytosol | 3.1.1.4 | - | -
stearoyl-cardiolipin synthase | 2 Phosphatidylglycerol dioctadecanoyl -> Glycerol + Stearoylcardiolipin (B. subtilis) | cytosol | - | - | -
TECA4S | H2O + 30 UDP-glucose + 30 UDP-N-acetyl-D-galactosamine -> 30 UDP + 30 H+ + 30 UMP + tcam | cytosol | - | - | -
S-Adenosyl-L-methionine:unsaturated-phospholipid methyltransferase (methenylating) | S-Adenosyl-L-methionine + Phospholipid olefinic fatty acid <-> S-Adenosyl-homocysteine + H+ + Phospholipid methylene fatty acid | cytosol | 2.1.1.16 | 508451_._19_._peg_._581 | -
S-adenosylmethione:2-demthylmenaquinone methyltransferase (menaquinone 7) | S-Adenosyl-homocysteine + H+ + Menaquinone 7 -> S-Adenosyl-L-methionine + 2dmmq7 | cytosol | - | - | -
1,4-dihydroxy-2-naphthoate octaprenyltransferase | NADH + CO2 + PPi + H+ + 2dmmq7 -> NAD + 1-4-Dihydroxy-2-naphthoate + all-trans-Heptaprenyl diphosphate | cytosol | - | - | -
5-methyl-hexanoyl-ACP:malonyl-[acyl-carrier-protein] C-acyltransferase (decarboxylating) | Malonyl-acyl-carrierprotein- + 5-methyl-hexanoyl-ACP -> CO2 + ACP + 7-methyl-3-oxo-octanoyl-ACP | cytosol | 2.3.1.0 | - | -
2-methylbutanoyl-CoA:[acyl-carrier-protein] transferase | 2-Methylbutyryl-CoA + ACP -> CoA + H+ + 2-methylbutyryl-ACP | cytosol | 2.3.1.0 | - | -
4-methyl-3-oxo-hexanoyl-ACP:malonyl-[acyl-carrier-protein] C-acyltransferase (decarboxylating) | Malonyl-acyl-carrierprotein- + 2-methylbutyryl-ACP -> CO2 + ACP + 4-methyl-3-oxo-hexanoyl-ACP | cytosol | 2.3.1.0 | - | -
3-methylbutanoyl-CoA:[acyl-carrier-protein] transferase | Isovaleryl-CoA + ACP -> CoA + H+ + isovaleryl-ACP | cytosol | 2.3.1.0 | - | -
3-methylbutanoyl-ACP:malonyl-[acyl-carrier-protein] C-acyltransferase (decarboxylating) | Malonyl-acyl-carrierprotein- + isovaleryl-ACP -> CO2 + ACP + 5-methyl-3-oxo-hexanoyl-ACP | cytosol | 2.3.1.0 | - | -
Fatty acid biosynthesis (n-C18:0) | 8 H2O + 16 NADP + 7 CO2 + 7 ACP + Octadecanoyl-ACP -> 16 NADPH + 15 H+ + Acetoacetyl-ACP + 7 Malonyl-acyl-carrierprotein- | cytosol | - | - | -
6-methyl-octanoyl-ACP:malonyl-[acyl-carrier-protein] C-acyltransferase (decarboxylating) | Malonyl-acyl-carrierprotein- + 6-methyl-octanoyl-ACP -> CO2 + ACP + 8-methyl-3-oxo-decanoyl-ACP | cytosol | 2.3.1.0 | - | -
8-methyl-3-oxo-decanoyl-ACP:NADP+ oxidoreductase | NADPH + H+ + 8-methyl-3-oxo-decanoyl-ACP -> NADP + 8-methyl-3-hydroxy-decanoyl-ACP | cytosol | 1.1.1.0 | - | -
8-methyl-3-hydroxy-decanoyl-ACP hydro-lyase | 8-methyl-3-hydroxy-decanoyl-ACP -> H2O + 8-methyl-trans-dec-2-enoyl-ACP | cytosol | 4.2.1.0 | - | -
8-methyl-trans-dec-2-enoyl-ACP:NADP+ oxidoreductase (A-specific) | NADPH + H+ + 8-methyl-trans-dec-2-enoyl-ACP -> NADP + 8-methyl-decanoyl-ACP | cytosol | 1.3.1.0 | - | -
8-methyl-decanoyl-ACP:malonyl-[acyl-carrier-protein] C-acyltransferase (decarboxylating) | Malonyl-acyl-carrierprotein- + 8-methyl-decanoyl-ACP -> CO2 + ACP + 10-methyl-3-oxo-dodecanoyl-ACP | cytosol | 2.3.1.0 | - | -
10-methyl-3-oxo-dodecanoyl-ACP:NADP+ oxidoreductase | NADPH + H+ + 10-methyl-3-oxo-dodecanoyl-ACP -> NADP + 10-methyl-3-hydroxy-dodecanoyl-ACP | cytosol | 1.1.1.0 | - | -
10-methyl-3-hydroxy-dodecanoyl-ACP hydro-lyase | 10-methyl-3-hydroxy-dodecanoyl-ACP -> H2O + 10-methyl-trans-dodec-2-enoyl-ACP | cytosol | 4.2.1.0 | - | -
10-methyl-trans-dodec-2-enoyl-ACP:NADP+ oxidoreductase (A-specific) | NADPH + H+ + 10-methyl-trans-dodec-2-enoyl-ACP -> NADP + 10-methyl-dodecanoyl-ACP | cytosol | 1.3.1.0 | - | -
10-methyl-dodecanoyl-ACP:malonyl-[acyl-carrier-protein] C-acyltransferase (decarboxylating) | Malonyl-acyl-carrierprotein- + 10-methyl-dodecanoyl-ACP -> CO2 + ACP + 12-methyl-3-oxo-tetra-decanoyl-ACP | cytosol | 2.3.1.0 | - | -
12-methyl-3-oxo-tetra-decanoyl-ACP:NADP+ oxidoreductase | NADPH + H+ + 12-methyl-3-oxo-tetra-decanoyl-ACP -> NADP + 12-methyl-3-hydroxy-tetra-decanoyl-ACP | cytosol | 1.1.1.0 | - | -
12-methyl-3-hydroxy-tetra-decanoyl-ACP hydro-lyase | 12-methyl-3-hydroxy-tetra-decanoyl-ACP -> H2O + 12-methyl-trans-tetra-dec-2-enoyl-ACP | cytosol | 4.2.1.0 | - | -
12-methyl-trans-tetra-dec-2-enoyl-ACP:NADP+ oxidoreductase (A-specific) | NADPH + H+ + 12-methyl-trans-tetra-dec-2-enoyl-ACP -> NADP + 12-methyl-tetra-decanoyl-ACP | cytosol | 1.3.1.0 | - | -
12-methyl-tetra-decanoyl-ACP:malonyl-[acyl-carrier-protein] C-acyltransferase (decarboxylating) | Malonyl-acyl-carrierprotein- + 12-methyl-tetra-decanoyl-ACP -> CO2 + ACP + 14-methyl-3-oxo-hexa-decanoyl-ACP | cytosol | 2.3.1.0 | - | -
14-methyl-3-oxo-hexa-decanoyl-ACP:NADP+ oxidoreductase | NADPH + H+ + 14-methyl-3-oxo-hexa-decanoyl-ACP -> NADP + 14-methyl-3-hydroxy-hexa-decanoyl-ACP | cytosol | 1.1.1.0 | - | -
14-methyl-3-hydroxy-hexa-decanoyl-ACP hydro-lyase | 14-methyl-3-hydroxy-hexa-decanoyl-ACP -> H2O + 14-methyl-trans-hexa-dec-2-enoyl-ACP | cytosol | 4.2.1.0 | - | -
14-methyl-trans-hexa-dec-2-enoyl-ACP:NADP+ oxidoreductase (A-specific) | NADPH + H+ + 14-methyl-trans-hexa-dec-2-enoyl-ACP -> NADP + 14-methyl-hexa-decanoyl-ACP | cytosol | 1.3.1.0 | - | -
14-methyl-hexa-decanoyl-ACP:[acyl-carrier-protein] transferase | CoA + 2 H+ + 14-methyl-hexa-decanoyl-ACP -> fa12coa + ACP | cytosol | 2.3.1.0 | - | -
11-methyl-dodecanoyl-ACP:malonyl-[acyl-carrier-protein] C-acyltransferase (decarboxylating) | Malonyl-acyl-carrierprotein- + 11-methyl-dodecanoyl-ACP -> CO2 + ACP + 13-methyl-3-oxo-tetra-decanoyl-ACP | cytosol | 2.3.1.0 | - | -
13-methyl-3-oxo-tetra-decanoyl-ACP:NADP+ oxidoreductase | NADPH + H+ + 13-methyl-3-oxo-tetra-decanoyl-ACP -> NADP + 13-methyl-3-hydroxy-tetra-decanoyl-ACP | cytosol | 1.1.1.0 | - | -
13-methyl-3-hydroxy-tetra-decanoyl-ACP hydro-lyase | 13-methyl-3-hydroxy-tetra-decanoyl-ACP -> H2O + 13-methyl-trans-tetra-dec-2-enoyl-ACP | cytosol | 4.2.1.0 | - | -
13-methyl-trans-tetra-dec-2-enoyl-ACP:NADP+ oxidoreductase (A-specific) | NADPH + H+ + 13-methyl-trans-tetra-dec-2-enoyl-ACP -> NADP + 13-methyl-tetra-decanoyl-ACP | cytosol | 1.3.1.0 | - | -
13-methyl-tetra-decanoyl-ACP:malonyl-[acyl-carrier-protein] C-acyltransferase (decarboxylating) | Malonyl-acyl-carrierprotein- + 13-methyl-tetra-decanoyl-ACP -> CO2 + ACP + 15-methyl-3-oxo-hexa-decanoyl-ACP | cytosol | 2.3.1.0 | - | -
15-methyl-3-oxo-hexa-decanoyl-ACP:NADP+ oxidoreductase | NADPH + H+ + 15-methyl-3-oxo-hexa-decanoyl-ACP -> NADP + 15-methyl-3-hydroxy-hexa-decanoyl-ACP | cytosol | 1.1.1.0 | - | -
15-methyl-3-hydroxy-hexa-decanoyl-ACP hydro-lyase | 15-methyl-3-hydroxy-hexa-decanoyl-ACP -> H2O + 15-methyl-trans-hexa-dec-2-enoyl-ACP | cytosol | 4.2.1.0 | - | -
15-methyl-trans-hexa-dec-2-enoyl-ACP:NADP+ oxidoreductase (A-specific) | NADPH + H+ + 15-methyl-trans-hexa-dec-2-enoyl-ACP -> NADP + 15-methyl-hexa-decanoyl-ACP | cytosol | 1.3.1.0 | - | -
15-methyl-hexa-decanoyl-ACP:[acyl-carrier-protein] transferase | CoA + 2 H+ + 15-methyl-hexa-decanoyl-ACP -> fa11coa + ACP | cytosol | 2.3.1.0 | - | -
9-methyl-decanoyl-ACP:malonyl-[acyl-carrier-protein] C-acyltransferase (decarboxylating) | Malonyl-acyl-carrierprotein- + 9-methyl-decanoyl-ACP -> CO2 + ACP + 11-methyl-3-oxo-dodecanoyl-ACP | cytosol | 2.3.1.0 | - | -
11-methyl-3-oxo-dodecanoyl-ACP:NADP+ oxidoreductase | NADPH + H+ + 11-methyl-3-oxo-dodecanoyl-ACP -> NADP + 11-methyl-3-hydroxy-dodecanoyl-ACP | cytosol | 1.1.1.0 | - | -
11-methyl-3-hydroxy-dodecanoyl-ACP hydro-lyase | 11-methyl-3-hydroxy-dodecanoyl-ACP -> H2O + 11-methyl-trans-dodec-2-enoyl-ACP | cytosol | 4.2.1.0 | - | -
11-methyl-trans-dodec-2-enoyl-ACP:NADP+ oxidoreductase (A-specific) | NADPH + H+ + 11-methyl-trans-dodec-2-enoyl-ACP -> NADP + 11-methyl-dodecanoyl-ACP | cytosol | 1.3.1.0 | - | -
4-methyl-hexanoyl-ACP:malonyl-[acyl-carrier-protein] C-acyltransferase (decarboxylating) | Malonyl-acyl-carrierprotein- + 4-methyl-hexanoyl-ACP -> CO2 + ACP + 6-methyl-3-oxo-octanoyl-ACP | cytosol | 2.3.1.0 | - | -
6-methyl-3-oxo-octanoyl-ACP:NADP+ oxidoreductase | NADPH + H+ + 6-methyl-3-oxo-octanoyl-ACP -> NADP + 6-methyl-3-hydroxy-octanoyl-ACP | cytosol | 1.1.1.0 | - | -
6-methyl-3-hydroxy-octanoyl-ACP hydro-lyase | 6-methyl-3-hydroxy-octanoyl-ACP -> H2O + 6-methyl-trans-oct-2-enoyl-ACP | cytosol | 4.2.1.0 | - | -
6-methyl-trans-oct-2-enoyl-ACP:NADP+ oxidoreductase (A-specific) | NADPH + H+ + 6-methyl-trans-oct-2-enoyl-ACP -> NADP + 6-methyl-octanoyl-ACP | cytosol | 1.3.1.0 | - | -
7-methyl-octanoyl-ACP:malonyl-[acyl-carrier-protein] C-acyltransferase (decarboxylating) | Malonyl-acyl-carrierprotein- + 7-methyl-octanoyl-ACP -> CO2 + ACP + 9-methyl-3-oxo-decanoyl-ACP | cytosol | 2.3.1.0 | - | -
9-methyl-3-oxo-decanoyl-ACP:NADP+ oxidoreductase | NADPH + H+ + 9-methyl-3-oxo-decanoyl-ACP -> NADP + 9-methyl-3-hydroxy-decanoyl-ACP | cytosol | 1.1.1.0 | - | -
9-methyl-3-hydroxy-decanoyl-ACP hydro-lyase | 9-methyl-3-hydroxy-decanoyl-ACP -> H2O + 9-methyl-trans-dec-2-enoyl-ACP | cytosol | 4.2.1.0 | - | -
9-methyl-trans-dec-2-enoyl-ACP:NADP+ oxidoreductase (A-specific) | NADPH + H+ + 9-methyl-trans-dec-2-enoyl-ACP -> NADP + 9-methyl-decanoyl-ACP | cytosol | 1.3.1.0 | - | -
5-methyl-3-oxo-hexanoyl-ACP:NADP+ oxidoreductase | NADPH + H+ + 5-methyl-3-oxo-hexanoyl-ACP -> NADP + 5-methyl-3-hydroxy-hexanoyl-ACP | cytosol | 1.1.1.0 | - | -
5-methyl-3-hydroxy-hexanoyl-ACP hydro-lyase | 5-methyl-3-hydroxy-hexanoyl-ACP -> H2O + 5-methyl-trans-hex-2-enoyl-ACP | cytosol | 4.2.1.0 | - | -
5-methyl-trans-hex-2-enoyl-ACP:NADP+ oxidoreductase (A-specific) | NADPH + H+ + 5-methyl-trans-hex-2-enoyl-ACP -> NADP + 5-methyl-hexanoyl-ACP | cytosol | 1.3.1.0 | - | -
4-methyl-3-oxo-hexanoyl-ACP:NADP+ oxidoreductase | NADPH + H+ + 4-methyl-3-oxo-hexanoyl-ACP -> NADP + 4-methyl-3-hydroxy-hexanoyl-ACP | cytosol | 1.1.1.0 | - | -
4-methyl-3-hydroxy-hexanoyl-ACP hydro-lyase | 4-methyl-3-hydroxy-hexanoyl-ACP -> H2O + 4-methyl-trans-hex-2-enoyl-ACP | cytosol | 4.2.1.0 | - | -
4-methyl-trans-hex-2-enoyl-ACP:NADP+ oxidoreductase (A-specific) | NADPH + H+ + 4-methyl-trans-hex-2-enoyl-ACP -> NADP + 4-methyl-hexanoyl-ACP | cytosol | 1.3.1.0 | - | -
7-methyl-3-oxo-octanoyl-ACP:NADP+ oxidoreductase | NADPH + H+ + 7-methyl-3-oxo-octanoyl-ACP -> NADP + 7-methyl-3-hydroxy-octanoyl-ACP | cytosol | 1.1.1.0 | - | -
7-methyl-3-hydroxy-octanoyl-ACP hydro-lyase | 7-methyl-3-hydroxy-octanoyl-ACP -> H2O + 7-methyl-trans-oct-2-enoyl-ACP | cytosol | 4.2.1.0 | - | -
7-methyl-trans-oct-2-enoyl-ACP:NADP+ oxidoreductase (A-specific) | NADPH + H+ + 7-methyl-trans-oct-2-enoyl-ACP -> NADP + 7-methyl-octanoyl-ACP | cytosol | 1.3.1.0 | - | -